525897.5 (emmamglass/ProbioticsAndWomensHealth): Streptomycin biosynthesis
Organism: Desulfomicrobium baculatum DSM 4028
7 reactions and 13 genes.
The model file names no subsystems; reactions are grouped by the subsystem or pathway that their identifiers have in BiGG, VMH, KEGG or MetaCyc, so a group may be only a fragment of its pathway.
Gene identifiers with a prefix, such as dba:Dbac_2558, appear to be sequence matches in KEGG and can belong to other species.

1. Dttp:Alpha-D-Glucose-1-Phosphate Thymidylyltransferase, EC 2.7.7.24
   Glucose-1-phosphate + TTP <-> dTDPglucose + PPi  (cytosol)
   Genes: dba:Dbac_2558 or dba:Dbac_3118

2. Dtdp-Glucose 4,6-Dehydratase, EC 4.2.1.46
   dTDPglucose -> dTDP-4-oxo-6-deoxy-D-glucose + H2O  (cytosol)
   Genes: tcx:Tcr_1462 or hma:rrnAC2178 or dba:Dbac_2884

3. dTDP-4-dehydro-6-deoxy-D-glucose 3,5-epimerase, EC 5.1.3.13
   dTDP-4-oxo-6-deoxy-D-glucose <-> dTDP-4-oxo-L-rhamnose  (cytosol)
   Genes: dba:Dbac_2557 or dba:Dbac_1870 or dba:Dbac_3389

4. Dtdp-4-Dehydrorhamnose Reductase, EC 1.1.1.133
   NADPH + H+ + dTDP-4-oxo-L-rhamnose <-> dTDP-rhamnose + NADP  (cytosol)
   Genes: dba:Dbac_2883

5. Hexokinase, EC 2.7.1.1, 2.7.1.2
   D-Glucose + ATP <-> D-glucose-6-phosphate + ADP + H+  (cytosol)
   Genes: dba:Dbac_0546

6. Myo-Inositol-1(Or 4)-Monophosphatase, EC 3.1.3.25
   Inositol 3-phosphate + H2O -> Phosphate + L-Inositol  (cytosol)
   Genes: dba:Dbac_0780 or dba:Dbac_2161

7. myo-Inositol:NAD+ 2-oxidoreductase, EC 1.1.1.18
   NAD + L-Inositol <-> 2-Inosose + NADH + H+  (cytosol)
   Genes: pchi:PC41400_10920

Genes: dba:Dbac_2558, dba:Dbac_3118, dba:Dbac_0546, tcx:Tcr_1462, hma:rrnAC2178, dba:Dbac_2884, dba:Dbac_0780, dba:Dbac_2161, dba:Dbac_2557, dba:Dbac_1870, dba:Dbac_3389, dba:Dbac_2883, pchi:PC41400_10920